A KEGG organism pathway
Organism: Enterococcus sp. CR-Ec1 (Prokaryotes > Bacteria > Bacilli > Enterococcus)
Derived from the reference map by orthology, which does not show that the pathway is active here.
Only part of this genome's gene assignments is listed here.

[Reactions]
* Hydrogen peroxide => Oxygen. 2 Hydrogen peroxide <=> Oxygen + 2 H2O (R00009, EC 1.11.1.6). Catalysed by catalase: CXM95_00945.
* Glycine => L-Serine. 5,10-Methylenetetrahydrofolate + Glycine + H2O <=> Tetrahydrofolate + L-Serine (R00945, EC 2.1.2.1). Catalysed by glycine hydroxymethyltransferase: glyA (CXM95_15960).
* Glycine => Ammonia. Glycine + Tetrahydrofolate + NAD+ <=> 5,10-Methylenetetrahydrofolate + Ammonia + CO2 + NADH + H+ (R01221, EC 1.4.1.27). Catalysed by dihydrolipoyl dehydrogenase: lpdA (CXM95_07485).
* Citrate <=> cis-Aconitate. Citrate <=> cis-Aconitate + H2O (R01325, EC 4.2.1.3). Catalysed by aconitate hydratase A / 2-methylisocitrate dehydratase: acnA (CXM95_01655).
* cis-Aconitate <=> Isocitrate. Isocitrate <=> cis-Aconitate + H2O (R01900, EC 4.2.1.3). Catalysed by aconitate hydratase A / 2-methylisocitrate dehydratase: acnA.
* L-Glutamate => L-Glutamine. ATP + L-Glutamate + Ammonia <=> ADP + Orthophosphate + L-Glutamine (R00253, EC 6.3.1.2). Catalysed by glutamine synthetase: glnA (CXM95_03590).
* Ethylene glycol <=> Glycolaldehyde. Ethylene glycol + NAD+ <=> Glycolaldehyde + NADH + H+ (R01781, EC 1.1.1.77). Catalysed by lactaldehyde reductase: CXM95_13100.

The pathway described above: Glyoxylate and dicarboxylate metabolism - Enterococcus sp. CR-Ec1
KEGG pathway eni00630
Class: Metabolism > Carbohydrate metabolism
